Transport [c, p] in Saccharomyces cerevisiae S288C
Subsystem of The Consensus Genome-Scale Metabolic Model of Yeast (hongzhonglu/digital_cell_course), a genome-scale metabolic model of Saccharomyces cerevisiae S288C. It holds 29 reactions and 3 genes.

1. ADP/ATP transporter
   ADP [peroxisome] + ATP [cytoplasm] + H+ [peroxisome] → ADP [cytoplasm] + ATP [peroxisome] + H+ [cytoplasm]
   Genes: ANT1

2. AMP/ATP transporter
   AMP [peroxisome] + ATP [cytoplasm] + H+ [peroxisome] → AMP [cytoplasm] + ATP [peroxisome] + H+ [cytoplasm]
   Genes: ANT1

3. 4-hydroxy-2-oxoglutarate transport
   4-hydroxy-2-oxoglutarate [cytoplasm] ⇌ 4-hydroxy-2-oxoglutarate [peroxisome]

4. acetylcarnitine transport
   O-acetylcarnitine [peroxisome] → O-acetylcarnitine [cytoplasm]

5. AKG transporter, peroxisome
   2-oxoglutarate [cytoplasm] ⇌ 2-oxoglutarate [peroxisome]

6. aspartate-glutamate transporter
   L-aspartate [cytoplasm] + L-glutamate [peroxisome] ⇌ L-aspartate [peroxisome] + L-glutamate [cytoplasm]

7. carnitine transport
   (R)-carnitine [cytoplasm] → (R)-carnitine [peroxisome]

8. carnitine-acetylcarnitine carrier
   (R)-carnitine [cytoplasm] + O-acetylcarnitine [peroxisome] → (R)-carnitine [peroxisome] + O-acetylcarnitine [cytoplasm]

9. CO2 transport
   carbon dioxide [cytoplasm] ⇌ carbon dioxide [peroxisome]

10. coenzyme A transport
   coenzyme A [peroxisome] ⇌ coenzyme A [cytoplasm]

11. diphosphate transport
   diphosphate [cytoplasm] ⇌ diphosphate [peroxisome]

12. fatty acid transport
   octanoate [cytoplasm] ⇌ octanoate [peroxisome]

13. glyoxylate transport
   glyoxylate [cytoplasm] ⇌ glyoxylate [peroxisome]

14. H+ diffusion
   H+ [cytoplasm] ⇌ H+ [peroxisome]

15. L-erythro-4-hydroxyglutamate transport
   erythro-4-hydroxy-L-glutamic acid [cytoplasm] ⇌ erythro-4-hydroxy-L-glutamic acid [peroxisome]

16. NMN transport
   NMN [cytoplasm] ⇌ NMN [peroxisome]

17. O2 transport
   oxygen [cytoplasm] ⇌ oxygen [peroxisome]

18. oxidized thioredoxin transport
   TRX1 disulphide [cytoplasm] ⇌ TRX1 disulphide [peroxisome]

19. reduced thioredoxin transport
   TRX1 [cytoplasm] ⇌ TRX1 [peroxisome]

20. tyrosine transport
   L-tyrosine [cytoplasm] ⇌ L-tyrosine [peroxisome]

21. water diffusion
   H2O [cytoplasm] ⇌ H2O [peroxisome]

22. butyrate (n-C4:0) transport, cytoplasm-peroxisome
   butyrate [cytoplasm] ⇌ butyrate [peroxisome]

23. hexanoate (n-C6:0) transport, cytoplasm-peroxisome
   hexanoate [cytoplasm] ⇌ hexanoate [peroxisome]

24. octadecenoate (n-C18:1) transport, cytoplasm-peroxisome
   oleate [cytoplasm] ⇌ oleate [peroxisome]
   Genes: PXA2 and PXA1

25. 3-(4-hydroxyphenyl)pyruvate transport
   3-(4-hydroxyphenyl)pyruvate [cytoplasm] + H+ [cytoplasm] ⇌ 3-(4-hydroxyphenyl)pyruvate [peroxisome] + H+ [peroxisome]
   Note: added after Gapfilling (PR #185); seed:rxn09802; unknown transporter

26. propionate transport, cytosol
   propionate [peroxisome] ⇌ propionate [cytoplasm]
   Note: added for FA ester pathways (PR #190)

27. citrate/isocitrate antiport
   citrate [cytoplasm] + isocitrate [peroxisome] ⇌ citrate [peroxisome] + isocitrate [cytoplasm]

28. citrate/malate antiport
   (S)-malate [cytoplasm] + citrate [peroxisome] ⇌ (S)-malate [peroxisome] + citrate [cytoplasm]

29. malate/oxaloacetate shuttle
   (S)-malate [peroxisome] + oxaloacetate [cytoplasm] ⇌ (S)-malate [cytoplasm] + oxaloacetate [peroxisome]